Bacteroides ovatus ATCC 8483 (cgj-tang/MAMBO_MCMC_run): Purine and Pyrimidine Biosynthesis
Organism: Bacteroides ovatus ATCC 8483
22 reactions and 27 genes.
The model file names no subsystems; reactions are grouped by the subsystem or pathway that their identifiers have in BiGG, VMH, KEGG or MetaCyc, so a group may be only a fragment of its pathway.

1. adenylosuccinate synthase (ADSS), EC 6.3.4.4
   L-aspartate(1-) + GTP + IMP -> N6-(1,2-Dicarboxyethyl)-AMP + GDP + 2 H+ + phosphate  (cytosol)
   Genes: 411476.11.peg.3914 [g72]

2. adenylsuccinate lyase (ADSL1r), EC 4.3.2.2
   N6-(1,2-Dicarboxyethyl)-AMP <-> AMP + Fumarate  (cytosol)
   Genes: 411476.11.peg.1354 [g71]

3. adenylosuccinate lyase (ADSL2r), EC 4.3.2.2
   (S)-2-[5-Amino-1-(5-phospho-D-ribosyl)imidazole-4-carboxamido]succinate <-> 5-Amino-1-(5-Phospho-D-ribosyl)imidazole-4-carboxamide + Fumarate  (cytosol)
   Genes: 411476.11.peg.1354 [g71]

4. phosphoribosylaminoimidazolecarboxamide formyltransferase (AICART), EC 2.1.2.3
   10-Formyltetrahydrofolate + 5-Amino-1-(5-Phospho-D-ribosyl)imidazole-4-carboxamide <-> 5-Formamido-1-(5-phospho-D-ribosyl)imidazole-4-carboxamide + 5,6,7,8-Tetrahydrofolate  (cytosol)
   Genes: 411476.11.peg.3105 [g100] or 411476.11.peg.3231 [g101]

5. IMP cyclohydrolase (IMPC), EC 3.5.4.10
   H2O + IMP <-> 5-Formamido-1-(5-phospho-D-ribosyl)imidazole-4-carboxamide  (cytosol)
   Genes: 411476.11.peg.3105 [g100]

6. Fumarate dependent DHORD (DHORDfum), EC 1.3.98.1
   (S)-dihydroorotate + Fumarate -> Orotate + Succinate  (cytosol)

7. aspartate carbamoyltransferase (ASPCT), EC 2.1.3.2
   L-aspartate(1-) + Carbamoyl phosphate -> N-Carbamoyl-L-aspartate + H+ + phosphate  (cytosol)
   Genes: 411476.11.peg.191 [g143]

8. dihydroorotase (DHORTS), EC 3.5.2.3
   (S)-dihydroorotate + H2O <-> N-Carbamoyl-L-aspartate + H+  (cytosol)
   Genes: 411476.11.peg.1494 [g255]

9. CTP synthase (glutamine) (CTPS2), EC 6.3.4.2
   ATP + L-glutamine + H2O + UTP -> ADP + CTP + L-glutamate(1-) + 2 H+ + phosphate  (cytosol)
   Genes: 411476.11.peg.3137 [g218]

10. dihydoorotic acid dehydrogenase (quinone8) (DHORD2), EC 1.3.5.2
   (S)-dihydroorotate + Ubiquinone-8 -> Orotate + Ubiquinol-8  (cytosol)
   Genes: 0000000.0.peg.329 [g251] and 0000000.0.peg.330 [g252]

11. dihydroorotic acid (menaquinone-8) (DHORD5), EC 1.3.5.2
   (S)-dihydroorotate + Menaquinone 8 -> Menaquinol 8 + Orotate  (cytosol)
   Genes: 411476.11.peg.329 [g253] and 411476.11.peg.330 [g254]

12. (S)-Dihydroorotateoxygen oxidoreductase (DHORDi), EC 1.3.3.1
   (S)-dihydroorotate + O2 -> Hydrogen peroxide + Orotate  (cytosol)
   Genes: 0000000.0.peg.329 [g251] and 0000000.0.peg.330 [g252]

13. GAR transformylase-T (GART), EC 2.1.2.-
   ATP + Formate + N1-(5-Phospho-D-ribosyl)glycinamide -> ADP + N2-Formyl-N1-(5-phospho-D-ribosyl)glycinamide + H+ + phosphate  (cytosol)
   Genes: 0000000.0.peg.158 [g340]

14. phosphoribosylformylglycinamidine synthase (PRFGS), EC 1.1.1.21
   ATP + N2-Formyl-N1-(5-phospho-D-ribosyl)glycinamide + L-glutamine + H2O -> ADP + 2-(Formamido)-N1-(5-phospho-D-ribosyl)acetamidine + L-glutamate(1-) + H+ + phosphate  (cytosol)
   Genes: 411476.11.peg.3807 [g641]

15. phosphoribosylaminoimidazole synthase (PRAIS), EC 6.3.3.1
   ATP + 2-(Formamido)-N1-(5-phospho-D-ribosyl)acetamidine -> ADP + 5-amino-1-(5-phospho-D-ribosyl)imidazole + 2 H+ + phosphate  (cytosol)
   Genes: 411476.11.peg.4296 [g638]

16. glutamine phosphoribosyldiphosphate amidotransferase (GLUPRT), EC 2.4.2.14
   L-glutamine + H2O + 5-Phospho-alpha-D-ribose 1-diphosphate -> L-glutamate(1-) + Diphosphate + 5-Phospho-beta-D-ribosylamine  (cytosol)
   Genes: 411476.11.peg.3193 [g361] or 411476.11.peg.4573 [g362]

17. IMP dehydrogenase (IMPD), EC 1.1.1.205
   H2O + IMP + NAD+ -> H+ + NADH + Xanthosine 5'-phosphate  (cytosol)
   Genes: 411476.11.peg.1340 [g420]

18. GMP synthase (GMPS2), EC 6.3.5.2
   ATP + L-glutamine + H2O + Xanthosine 5'-phosphate -> AMP + L-glutamate(1-) + GMP + 2 H+ + Diphosphate  (cytosol)
   Genes: 411476.11.peg.2511 [g370] or 411476.11.peg.4333 [g371]

19. guanylate kinase (GMPdATP) (GK2), EC 2.7.4.8
   dATP + GMP <-> dADP + GDP  (cytosol)
   Genes: 0000000.0.peg.1049 [g241]

20. orotidine-5'-phosphate decarboxylase (OMPDC), EC 4.1.1.23
   H+ + Orotidine 5'-phosphate -> CO2 + UMP  (cytosol)
   Genes: 411476.11.peg.4294 [g573]

21. phosphoribosylaminoimidazolesuccinocarboxamide synthase (PRASCSi), EC 6.3.2.6
   5-amino-1-(5-phospho-D-ribosyl)imidazole-4-carboxylate + L-aspartate(1-) + ATP -> (S)-2-[5-Amino-1-(5-phospho-D-ribosyl)imidazole-4-carboxamido]succinate + ADP + H+ + phosphate  (cytosol)
   Genes: 411476.11.peg.4305 [g640]

22. yUMP synthetase (YUMPS), EC 4.2.1.70
   alpha-D-Ribose 5-phosphate + uracil <-> H2O + Pseudouridine 5-phosphate  (cytosol)
   Genes: (0000000.0.peg.2459 [g775] and 0000000.0.peg.4313 [g776]) or (0000000.0.peg.2982 [g777] and 0000000.0.peg.45 [g778] and 0000000.0.peg.4516 [g779])